Pathway: Thiamine metabolism - Rheinheimera sp. F8
KEGG pathway rhei00730
Organism: Rheinheimera sp. F8 (Prokaryotes > Bacteria > other Gammaproteobacteria > Rheinheimera)
Genes are placed on KEGG's reference pathway by orthology. The organism may not use every step.
Class: Metabolism > Metabolism of cofactors and vitamins

Reactions
* Adenylyl-[sulfur-carrier protein] => Thiocarboxy-[sulfur-carrier protein]. [Enzyme]-S-sulfanylcysteine + Adenylyl-[sulfur-carrier protein] + Reduced acceptor <=> AMP + Thiocarboxy-[sulfur-carrier protein] + [Enzyme]-cysteine + Acceptor (R07461, EC 2.8.1.4). Catalysed by tRNA uracil 4-sulfurtransferase: ATY27_04395, ATY27_12545.
* Thiamin monophosphate => Thiamin diphosphate. ATP + Thiamin monophosphate <=> ADP + Thiamin diphosphate (R00617, EC 2.7.4.16). Catalysed by thiamine-monophosphate kinase: ATY27_04440, ATY27_12500.
* Thiamin monophosphate => Thiamine. Thiamin monophosphate + H2O <=> Thiamine + Orthophosphate (R02135, EC 3.1.3.1, 3.1.3.100). Catalysed by alkaline phosphatase: ATY27_00545; ribosome biogenesis GTPase / thiamine phosphate phosphatase: ATY27_09715.
* Thiamin diphosphate => Thiamin monophosphate. Thiamin diphosphate + H2O <=> Thiamin monophosphate + Orthophosphate (R00615, EC 3.6.1.-). Catalysed by ribosome biogenesis GTPase / thiamine phosphate phosphatase: ATY27_09715.
* Thiamin diphosphate => Thiamin triphosphate. Thiamin diphosphate + ADP <=> Thiamin triphosphate + AMP (R11319, EC 2.7.4.3). Catalysed by adenylate kinase: ATY27_01110.
* D-Glyceraldehyde 3-phosphate + Pyruvate => 1-Deoxy-D-xylulose 5-phosphate. Pyruvate + D-Glyceraldehyde 3-phosphate <=> 1-Deoxy-D-xylulose 5-phosphate + CO2 (R05636, EC 2.2.1.7). Catalysed by 1-deoxy-D-xylulose-5-phosphate synthase: ATY27_04420, ATY27_12520.
* [Enzyme]-cysteine + L-Cysteine => [Enzyme]-S-sulfanylcysteine. [Enzyme]-cysteine + L-Cysteine <=> [Enzyme]-S-sulfanylcysteine + L-Alanine (R07460, EC 2.8.1.7). Catalysed by cysteine desulfurase: ATY27_03715, ATY27_13225, ATY27_16810.
